One subsystem of AGORA2 Lactobacillus animalis KCTC 3501, a genome-scale metabolic model of Lactobacillus animalis KCTC 3501, version 2.01: 61 reactions and 36 genes.
Reactions are grouped by the subsystem they have in other AGORA2 strains.

1. Adenylate Kinase, EC 2.7.4.3
   AMP + ATP <-> 2 ADP  (cytoplasm)
   Genes: 930942.3.160_17.peg

2. Adentylate Kinase (GTP), EC 2.7.4.10, 2.7.4.4
   AMP + GTP <-> ADP + GDP  (cytoplasm)
   Genes: 930942.3.160_17.peg

3. Adenosine Kinase, EC 2.7.1.20, 2.7.1.74
   Adenosine + ATP -> ADP + AMP + H+  (cytoplasm)
   Genes: g.3735.peg.787 or g.3735.peg.322

4. ADPribose Diphosphatase, EC 3.6.1.13
   ADPribose + H2O -> AMP + 2 H+ + alpha-D-Ribose 5-phosphate  (cytoplasm)
   Genes: g.3735.peg.1571

5. 3, 5-Bisphosphate Nucleotidase, EC 3.1.3.7, 3.1.3.97
   H2O + adenosine 3,5-bismonophosphate(4-) -> AMP + phosphate  (cytoplasm)

6. ATPcytidine 5-Phosphotransferase, EC 2.7.1.213, 2.7.1.48
   ATP + Cytidine -> ADP + CMP + H+  (cytoplasm)
   Genes: g.3735.peg.1411

7. cytidine kinase (GTP), EC 2.7.1.213, 2.7.1.48
   Cytidine + GTP -> CMP + GDP + H+  (cytoplasm)
   Genes: g.3735.peg.1411

8. Cytidylate Kinase (CMP), EC 2.7.4.14, 2.7.4.25
   ATP + CMP <-> ADP + CDP  (cytoplasm)
   Genes: g.3735.peg.1619

9. adenylate kinase (CTP)
   AMP + CTP <-> ADP + CDP  (cytoplasm)
   Genes: 930942.3.160_17.peg

10. Nucleoside-Diphosphate Kinase (ATP:CDP), EC 2.7.4.6
   ATP + CDP <-> ADP + CTP  (cytoplasm)
   Genes: g.3735.peg.589

11. ribonucleoside-triphosphate reductase (CTP), EC 1.17.4.2
   CTP + Reduced thioredoxin -> dCTP + H2O + Oxidized thioredoxin  (cytoplasm)
   Genes: g.3735.peg.725 or g.3735.peg.584

12. adenylate kinase (dCTP)
   AMP + dCTP <-> ADP + dCDP  (cytoplasm)
   Genes: 930942.3.160_17.peg

13. Cytidylate Kinase (dCMP), EC 2.7.4.13, 2.7.4.14, 2.7.4.25
   ATP + dCMP <-> ADP + dCDP  (cytoplasm)
   Genes: g.3735.peg.1619

14. Nucleoside-Diphosphate Kinase (ATP:dCDP), EC 2.7.4.6
   ATP + dCDP <-> ADP + dCTP  (cytoplasm)
   Genes: g.3735.peg.589

15. Ribonucleoside-Diphosphate Reductase (CDP), EC 1.17.4.1
   CDP + Reduced thioredoxin -> dCDP + H2O + Oxidized thioredoxin  (cytoplasm)
   Genes: g.3735.peg.1747 and g.3735.peg.1457 and g.3735.peg.1011

16. Deoxyadenosine Deaminase, EC 3.5.4.4
   2-deoxyadenosine + H2O + H+ -> Deoxyinosine + Ammonium  (cytoplasm)
   Genes: g.3735.peg.712

17. Deoxyadenosine Kinase, EC 2.7.1.145, 2.7.1.74, 2.7.1.76
   ATP + 2-deoxyadenosine -> ADP + dAMP(2-) + H+  (cytoplasm)
   Genes: (g.3735.peg.925 or g.3735.peg.665) and (g.3735.peg.665 or g.3735.peg.925)

18. ATP:AMP Phosphotransferase Ec:2.7.4.11
   ATP + dAMP(2-) <-> ADP + dADP  (cytoplasm)
   Genes: g.3735.peg.192

19. adenylate kinase (dATP)
   AMP + dATP <-> ADP + dADP  (cytoplasm)
   Genes: 930942.3.160_17.peg

20. guanylate kinase (GMPdATP), EC 2.7.4.8
   dATP + GMP <-> dADP + GDP  (cytoplasm)
   Genes: g.3735.peg.442 or g.3735.peg.1234

21. Nucleoside-Diphosphate Kinase (ATP:dADP), EC 2.7.4.6
   ATP + dADP <-> ADP + dATP  (cytoplasm)
   Genes: g.3735.peg.589

22. Deoxyuridine Kinase (ATP:Deoxyuridine), EC 2.7.1.145, 2.7.1.21
   ATP + Deoxyuridine -> ADP + dUMP + H+  (cytoplasm)
   Genes: g.3735.peg.1089

23. Thymidylate Synthase, EC 2.1.1.45
   dUMP + 5,10-Methylenetetrahydrofolate -> 7,8-Dihydrofolate + dTMP  (cytoplasm)
   Genes: 930942.3.915_20.peg

24. DTMP Kinase, EC 2.7.4.12, 2.7.4.13, 2.7.4.9
   ATP + dTMP -> ADP + dTDP  (cytoplasm)
   Genes: g.3735.peg.604

25. adenylate kinase (dTTP)
   AMP + dTTP <-> ADP + dTDP  (cytoplasm)
   Genes: 930942.3.160_17.peg

26. Nucleoside-Diphosphate Kinase (ATP:dTDP), EC 2.7.4.6
   ATP + dTDP <-> ADP + dTTP  (cytoplasm)
   Genes: g.3735.peg.589

27. ATP:dUMP Phosphotransferase, EC 3.2.1.18
   ATP + dUMP <-> ADP + dUDP  (cytoplasm)
   Genes: g.3735.peg.656 or g.3735.peg.442 or g.3735.peg.1234

28. adenylate kinase (dUTP)
   AMP + dUTP <-> ADP + dUDP  (cytoplasm)
   Genes: 930942.3.160_17.peg

29. Nucleoside-Diphosphate Kinase (ATP:dUDP), EC 2.7.4.6
   ATP + dUDP <-> ADP + dUTP  (cytoplasm)
   Genes: g.3735.peg.589

30. Deoxyuridine Phosphorylase, EC 2.4.2.1, 2.4.2.2, 2.4.2.3, 2.4.2.4
   Deoxyuridine + phosphate <-> 2-Deoxy-D-ribose 1-phosphate + uracil  (cytoplasm)
   Genes: g.3735.peg.99 or g.3735.peg.114

31. Guanosine ribohydrolase, EC 3.2.2.1
   Guanosine + H2O -> Guanine + D-ribose  (cytoplasm)
   Genes: g.3735.peg.444 or g.3735.peg.1097 or g.3735.peg.1696

32. Inosine hydrolase, EC 3.2.2.8
   H2O + Inosine -> Hypoxanthine + D-ribose  (cytoplasm)
   Genes: g.3735.peg.1696 or g.3735.peg.444 or g.3735.peg.1097

33. Nucleoside-Diphosphate Kinase (ATP:GDP), EC 2.7.4.6
   ATP + GDP <-> ADP + GTP  (cytoplasm)
   Genes: g.3735.peg.589

34. Nucleoside-Diphosphate Kinase (ATP:UDP), EC 2.7.4.6
   ATP + UDP <-> ADP + UTP  (cytoplasm)
   Genes: 930942.3.1423_16.peg

35. CTP Synthase (NH3), EC 6.3.4.2
   ATP + Ammonium + UTP -> ADP + CTP + 2 H+ + phosphate  (cytoplasm)
   Genes: g.3735.peg.421 or g.3735.peg.269

36. UTPcytidine 5-phosphotransferase, EC 2.7.1.48
   Cytidine + UTP -> CMP + H+ + UDP  (cytoplasm)
   Genes: g.3735.peg.1411

37. ribonucleoside-triphosphate reductase (UTP), EC 1.17.4.2
   Reduced thioredoxin + UTP -> dUTP + H2O + Oxidized thioredoxin  (cytoplasm)
   Genes: g.3735.peg.725 or g.3735.peg.584

38. Uridine triphosphate:AMP phosphotransferase, EC 2.7.4.10
   AMP + UTP <-> ADP + UDP  (cytoplasm)
   Genes: 930942.3.160_17.peg

39. Purine-Nucleoside Phosphorylase (Adenosine), EC 2.4.2.1
   Adenosine + phosphate <-> Adenine + alpha-D-Ribose 1-phosphate  (cytoplasm)
   Genes: g.3735.peg.99

40. Purine-Nucleoside Phosphorylase (Xanthosine), EC 2.4.2.-, 2.4.2.1
   phosphate + xanthosine <-> alpha-D-Ribose 1-phosphate + Xanthine  (cytoplasm)
   Genes: g.3735.peg.99

41. Ribonucleoside-Diphosphate Reductase (ADP), EC 1.17.4.1
   ADP + Reduced thioredoxin -> dADP + H2O + Oxidized thioredoxin  (cytoplasm)
   Genes: g.3735.peg.1011 and g.3735.peg.1747 and g.3735.peg.1457

42. Ribonucleoside-Diphosphate Reductase (GDP), EC 1.17.4.1
   GDP + Reduced thioredoxin -> dGDP + H2O + Oxidized thioredoxin  (cytoplasm)
   Genes: g.3735.peg.1457 and g.3735.peg.1747 and g.3735.peg.1011

43. adenylate kinase (dGTP)
   AMP + dGTP <-> ADP + dGDP  (cytoplasm)
   Genes: 930942.3.160_17.peg

44. Deoxyguanylate Kinase (dGMP:ATP), EC 2.7.4.12, 2.7.4.13, 2.7.4.8
   ATP + dGMP <-> ADP + dGDP  (cytoplasm)
   Genes: g.3735.peg.1234 or g.3735.peg.442 or g.3735.peg.1234 or g.3735.peg.442

45. Nucleoside-Diphosphate Kinase (ATP:dGDP), EC 2.7.4.6
   ATP + dGDP <-> ADP + dGTP  (cytoplasm)
   Genes: g.3735.peg.589

46. Nucleoside triphosphate tripolyhydrolase, EC 3.1.5.1
   dGTP + H2O -> Deoxyguanosine + triphosphate(5-)  (cytoplasm)
   Genes: g.3735.peg.139

47. ATP:Deoxyguanosine 5-Phosphotransferase, EC 2.7.1.113
   ATP + Deoxyguanosine -> ADP + dGMP + H+  (cytoplasm)
   Genes: ((g.3735.peg.665 or g.3735.peg.925) and (g.3735.peg.925 or g.3735.peg.665)) or g.3735.peg.925 or g.3735.peg.665

48. adenylate kinase (Inorganic triphosphate), EC 2.7.4.3
   AMP + triphosphate(5-) <-> ADP + Diphosphate  (cytoplasm)
   Genes: g.3735.peg.192

49. Ribonucleoside-Diphosphate Reductase (UDP), EC 1.17.4.1
   Reduced thioredoxin + UDP -> dUDP + H2O + Oxidized thioredoxin  (cytoplasm)
   Genes: g.3735.peg.1011 and g.3735.peg.1747 and g.3735.peg.1457

50. ribonucleoside-triphosphate reductase (ATP), EC 1.17.4.2
   ATP + Reduced thioredoxin -> dATP + H2O + Oxidized thioredoxin  (cytoplasm)
   Genes: g.3735.peg.584 or g.3735.peg.725

51. ribonucleoside-triphosphate reductase (GTP), EC 1.17.4.2
   GTP + Reduced thioredoxin -> dGTP + H2O + Oxidized thioredoxin  (cytoplasm)
   Genes: g.3735.peg.584 or g.3735.peg.725

52. Thymidine Kinase (ATP:Thymidine), EC 2.7.1.145, 2.7.1.21
   ATP + Thymidine -> ADP + dTMP + H+  (cytoplasm)
   Genes: g.3735.peg.1089

53. UMP Kinase, EC 2.7.4.14, 2.7.4.22, 2.7.4.4
   ATP + UMP <-> ADP + UDP  (cytoplasm)
   Genes: 930942.3.peg.1064

54. Xanthosine hydrolase, EC 3.2.2.8
   H2O + xanthosine -> D-ribose + Xanthine  (cytoplasm)
   Genes: g.3735.peg.444 or g.3735.peg.1097 or g.3735.peg.1696

55. Adenylosuccinate Synthase, EC 6.3.4.4
   L-aspartate + GTP + IMP -> N6-(1,2-Dicarboxyethyl)-AMP + GDP + 2 H+ + phosphate  (cytoplasm)
   Genes: 930942.3.1628.peg

56. ITPcytidine 5-phosphotransferase, EC 2.7.4.14
   Cytidine + ITP(3-) -> CMP + H+ + IDP(3-)  (cytoplasm)
   Genes: g.3735.peg.1619

57. Nucleoside-Diphosphate Kinase (ATP:IDP), EC 2.7.4.6
   ATP + IDP(3-) <-> ADP + ITP(3-)  (cytoplasm)
   Genes: g.3735.peg.589

58. Guanylate Kinase (GMP:ATP), EC 2.7.4.8
   ATP + GMP <-> ADP + GDP  (cytoplasm)
   Genes: g.3735.peg.442 or g.3735.peg.1234 or g.3735.peg.442 or g.3735.peg.1234

59. GMP Reductase, EC 1.7.1.7
   GMP + 2 H+ + NADPH -> IMP + NADP+ + Ammonium  (cytoplasm)
   Genes: 930942.3.1157.peg

60. IMP Dehydrogenase, EC 1.1.1.205
   H2O + IMP + NAD+ -> H+ + NADH + Xanthosine 5-phosphate  (cytoplasm)
   Genes: 930942.3.381_19.peg

61. GMP Synthase, EC 6.3.5.2
   ATP + L-glutamine + H2O + Xanthosine 5-phosphate -> AMP + L-glutamate + GMP + 2 H+ + Diphosphate  (cytoplasm)
   Genes: 930942.3.477_17.peg

Genes: 930942.3.160_17.peg, g.3735.peg.192, g.3735.peg.787, g.3735.peg.322, g.3735.peg.1571, 930942.3.1628.peg, g.3735.peg.421, g.3735.peg.269, g.3735.peg.1411, g.3735.peg.1619, g.3735.peg.712, g.3735.peg.925, g.3735.peg.665, g.3735.peg.1234, g.3735.peg.442, g.3735.peg.604, g.3735.peg.1089, g.3735.peg.99, g.3735.peg.114, 930942.3.1157.peg, 930942.3.477_17.peg, g.3735.peg.444, g.3735.peg.1097, g.3735.peg.1696, 930942.3.381_19.peg, g.3735.peg.589, 930942.3.1423_16.peg, g.3735.peg.139, g.3735.peg.1011, g.3735.peg.1747, g.3735.peg.1457, g.3735.peg.584, g.3735.peg.725, 930942.3.915_20.peg, 930942.3.peg.1064, g.3735.peg.656

Subsystem: Nucleotide interconversion